Central Metabolism in Sphingomonas paucimobilis NBRC 13935
Subsystem of EMBL GEMs Sphingomonas paucimobilis NBRC 13935, a genome-scale metabolic model of Sphingomonas paucimobilis NBRC 13935. It holds 4 reactions and 6 genes.
The model file names no subsystems; reactions are grouped by the subsystem or pathway that their identifiers have in BiGG, VMH, KEGG or MetaCyc, so a group may be only a fragment of its pathway.

1. Isobutyryl-CoA mutase (IBTMr), EC 5.4.99.13
   Butanoyl-CoA ⇌ Isobutyryl-CoA  (cytosol)

2. Inositol 2-dehydrogenase (INS2D), EC 1.1.1.18
   Myo-Inositol + NAD+ → H+ + NADH + 2-Inosose  (cytosol)
   Genes: I6G65_RS19195

3. 3-oxoacid CoA-transferase (Succinyl-CoA: acetoacetate) (OCOAT1), EC 2.8.3.5
   Acetoacetate + Succinyl-CoA → Acetoacetyl-CoA + Succinate  (cytosol)
   Genes: I6G65_RS16795 or I6G65_RS16790 or (I6G65_RS16795 and I6G65_RS16790) or (I6G65_RS16795 and I6G65_RS17190) or (I6G65_RS16790 and I6G65_RS17200) or (I6G65_RS17200 and I6G65_RS17190)

4. Pyruvate,phosphate dikinase. (PPDK), EC 2.7.9.1
   ATP + Phosphate + Pyruvate → AMP + H+ + Phosphoenolpyruvate + Diphosphate  (cytosol)
   Genes: ppdK

Genes: I6G65_RS19195, I6G65_RS16795, I6G65_RS16790, I6G65_RS17190, I6G65_RS17200, ppdK